peptidoglycan maturation (meso-diaminopimelate containing) in Bacteroides caecimuris
Subsystem of I48 (AGStecher/OMM12-Resource), a genome-scale metabolic model of Bacteroides caecimuris. It holds 5 reactions and 2 genes.

1. murein D,D-carboxypeptidase (murein5p5p) (periplasm), EC 3.4.16.4
   H2O + two linked disacharide pentapeptide murein units (uncrosslinked, middle of chain) <-> D-Alanine + two linked disacharide pentapeptide and tetrapeptide murein units (uncrosslinked, middle of chain)  (cytosol)
   Genes: QQR17448_1 or QQR18822_1

2. murein D,D-carboxypeptidase (murein5px4p) (periplasm), EC 3.4.16.4
   D-Alanine + two disacharide linked murein units, tetrapeptide corsslinked tetrapeptide (A2pm->D-ala) (middle of chain) -> H2O + two disacharide linked murein units, pentapeptide crosslinked tetrapeptide (A2pm->D-ala) (middle of chain)  (cytosol)
   Genes: QQR17448_1 or QQR18822_1

3. murein D,D-carboxypeptidase (murein5px4px4p) (periplasm), EC 3.4.16.4
   D-Alanine + three disacharide linked murein units (tetrapeptide crosslinked tetrapeptide (A2pm->D-ala) & tetrapeptide corsslinked tetrapeptide (A2pm->D-ala)) (middle of chain) -> H2O + three disacharide linked murein units (pentapeptide crosslinked tetrapeptide (A2pm->D-ala) tetrapeptide corsslinked tetrapeptide (A2pm->D-ala)) (middle of chain)  (cytosol)
   Genes: QQR17448_1 or QQR18822_1

4. murein D,D-carboxypeptidase (murein5p4p) (periplasm), EC 3.4.16.4
   H2O + two linked disacharide pentapeptide and tetrapeptide murein units (uncrosslinked, middle of chain) <-> D-Alanine + two linked disacharide tetrapeptide murein units (uncrosslinked, middle of chain)  (cytosol)
   Genes: QQR17448_1 or QQR18822_1

5. murein D,D-carboxypeptidase (murein5p3p) (periplasm), EC 3.4.16.4
   H2O + two linked disacharide pentapeptide and tripeptide murein units (uncrosslinked, middle of chain) <-> D-Alanine + two linked disacharide tetrapeptide and tripeptide murein units (uncrosslinked, middle of chain)  (cytosol)
   Genes: QQR17448_1 or QQR18822_1

Genes: QQR17448_1, QQR18822_1